One subsystem of Model Exported from COBRA Toolbox (Robaina/cgem_galapagos), a genome-scale metabolic model of Prochlorococcus marinus subsp. pastoris str. CCMP1986: 14 reactions and 14 genes.

- 0.86165 UDP-glucuronate + 0.93753 CDP-3_6-dideoxy-D-mannose -> Amino sugars pool in the cytoplasm. Amino Sugar synthesis, no gene assigned.
- L-Alanyl-tRNA + L-Lysyl-tRNA + L-Leucyl-tRNA + L-Arginyl-tRNA(Arg) + Glycyl-tRNA(Gly) + L-Methionyl-tRNA + L-Seryl-tRNA(Ser) + L-Valyl-tRNA(Val) + L-Prolyl-tRNA(Pro) + L-Tyrosyl-tRNA(Tyr) + L-Aspartyl-tRNA(Asp) + L-Glutamyl-tRNA(Glu) + L-Histidyl-tRNA(His) + L-Threonyl-tRNA(Thr) + L-Cysteinyl-tRNA(Cys) + L-Isoleucyl-tRNA(Ile) + N-Formylmethionyl-tRNA + L-Asparaginyl-tRNA(Asn) + L-Phenylalanyl-tRNA(Phe) + L-Tryptophanyl-tRNA(Trp) + Selenomethionyl-tRNA(Met) + L-Glutamyl-tRNA(Gln) + L-Aspartyl-tRNA(Asn) + L-Seryl-tRNA(Sec) -> Artificial Protein biomass precursor + 24 tRNA in the cytoplasm. Artificial Protein Synthesis, no gene assigned.
- 0.35589 di-trans_poly-cis-Undecaprenyl diphosphate + 0.24892 Lipid A disaccharide + 0.33233 Peptidoglycan -> Cell wall Biomass precursor in the cytoplasm. Cell wall formation, no gene assigned.
- 0.0234984 Amino Acid Pool biomass precursor + 104 H2O + 104 ATP + 0.0559911 Cell wall Biomass precursor + 0.0131267 DNA biomass precursor + 0.00111921 Free nucleic acids + 0.128431 lipid biomass precursor + 0.0425403 pigments biomass precursor + 0.649245 Protein biomass precursor + 0.0525068 RNA biomass precursor + 0.0324116 BioPool + 0.0268409 Trace metals and minerals -> Biomass + 104 ADP + 104 Orthophosphate in the cytoplasm. Biomass formation, no gene assigned.
- 11.22 H2O + 11.22 ATP + 0.71257 dATP + 0.32109 dGTP + 0.32109 dCTP + 0.71257 dTTP -> 11.22 ADP + 11.22 Orthophosphate + DNA biomass precursor in the cytoplasm. DNA formation, encoded by COBRAProtein1 and COBRAProtein39 and COBRAProtein246 and COBRAProtein342 and COBRAProtein391 and COBRAProtein537 and COBRAProtein541 and COBRAProtein128 and COBRAProtein274 and COBRAProtein341 and COBRAProtein505 and COBRAProtein528 and COBRAProtein547.
- 2.0415 L-Glutamate + 0.25719 Glycine + 1.0449 L-Alanine + 0.17682 L-Lysine + 0.46616 L-Aspartate + 0.20897 L-Arginine + 1.3342 L-Glutamine + 0.37775 L-Serine + 0.04019 L-Methionine + 0.01607 L-Tryptophan + 0.04019 L-Phenylalanine + 0.04822 L-Tyrosine + 0.1286 L-Leucine + 0.22504 L-Histidine + 0.41392 L-Proline + 0.27327 L-Asparagine + 0.1286 L-Valine + 0.24916 L-Threonine + 0.10448 L-Isoleucine + 0.04019 L-Cystine -> Amino Acid Pool biomass precursor in the cytoplasm. Free Amino Acids Composition, no gene assigned.
- Hexadecanoic acid + Octadecanoic_acid + Tetradecanoic acid -> Free fatty acids in the cytoplasm. Free fatty acids synthesis, no gene assigned.
- 0.5576 Uracil + 0.46253 Adenine + 0.23387 Adenosine + 0.25802 Thymidine + 0.41356 Guanine + 0.23301 Inosine + 0.25594 Uridine + 0.23387 Deoxyguanosine + 0.56255 Cytosine + 0.22066 Guanosine + 0.25697 Cytidine + 0.27388 Deoxyuridine + 0.24876 Deoxyadenosine + 0.27507 Deoxycytidine + 0.2199 Xanthosine + 0.46596 Deoxyribose -> Free nucleic acids in the cytoplasm. Free nucleic acids Composition, no gene assigned.
- 0.066667 Phosphatidylglycerol + 0.71373 1_2_Diacyl_3_beta_D_galactosyl_sn_glycerol_MGDG + 0.21259 Digalactosyl-diacylglycerol (DGDG) + 1.9398 Sulfoquinovosyldiacylglycerol (SQDG) -> lipid biomass precursor in the cytoplasm. Lipid formation, no gene assigned.
- 0.0068503 Zn2+ + 0.0032539 Copper + 0.99717 Ca2+ + 0.00025689 Molybdenum + 0.001627 Cobalt ion + 3.5455 K+ + 4.8045 Magnesium cation + 8.8637 Cl- + 16.6195 Na+ + 0.064223 Fe2+ -> Trace metals and minerals in the cytoplasm. Trace metal and mineral compostion, no gene assigned.
- 0.0001 beta-Carotene + 0.051802 (Divinyl)Chlorophyll b + 0.0001 all-trans-zeta-Carotene + 0.02618 Lycopene + 0.14328 alpha-Carotene + 0.0001 gamma-Carotene + 0.0001 (3Z)-Phycocyanobilin + 0.0001 (3Z)-Phycoerythrobilin + 0.4883 Zeaxanthin + 0.0001 delta-Carotene + 0.65195 Divinylchlorophyll a + 0.0001 epsilon-Carotene + 0.0001 7,8-Dihydro-beta-carotene -> pigments biomass precursor in the cytoplasm. Pigment formation, no gene assigned.
- 0.37222 NAD+ + 0.0093056 NADH + 0.069792 NADPH + 0.023264 NADP+ + 0.034896 CoA + 0.046528 FAD + 0.046528 S-Adenosyl-L-methionine + 0.046528 Heme + 0.046528 Glutathione + 0.046528 Thiamin diphosphate + 0.0065139 Malonyl-CoA + 0.046528 Tetrahydrofolate + 0.14368 Biotin + 0.046528 5_10-Methylenetetrahydrofolate + 0.046528 Cobamide coenzyme + 0.046528 10-Formyltetrahydrofolate + 0.046528 Chorismate + 0.046528 Riboflavin + 1.4051 Spermidine + 0.046528 5-Methyltetrahydrofolate + 0.011532 di-trans_poly-cis-Undecaprenyl diphosphate + 0.05816 Acetyl_CoA -> BioPool in the cytoplasm. Soluble Pool composition, no gene assigned.
- 34.99 ATP + 0.67517 L-Glutamate + 0.57844 Glycine + 0.54397 L-Alanine + 0.57844 L-Lysine + 0.39361 L-Aspartate + 0.51716 L-Arginine + 0.22506 L-Glutamine + 0.39456 L-Serine + 0.41373 L-Methionine + 0.053629 L-Tryptophan + 0.25666 L-Phenylalanine + 0.18005 L-Tyrosine + 0.6474 L-Leucine + 0.19153 L-Histidine + 0.39456 L-Proline + 0.13121 L-Asparagine + 0.53631 L-Valine + 0.40989 L-Threonine + 0.32178 L-Isoleucine + 0.13791 L-Cystine + 0.11644 L-Selenomethionine + 0.0011644 L-Selenocysteine -> 34.99 ADP + 34.99 Orthophosphate + Protein biomass precursor in the cytoplasm. Protein Amino Acids Composition, encoded by COBRAProtein206.
- 7.44 H2O + 7.44 ATP + 0.79 AMP + 0.61 CMP + 0.81 UMP + 0.89 GMP -> 7.44 ADP + 7.44 Orthophosphate + RNA biomass precursor in the cytoplasm. RNA formation, no gene assigned.

Genes: COBRAProtein1, COBRAProtein39, COBRAProtein246, COBRAProtein342, COBRAProtein391, COBRAProtein537, COBRAProtein541, COBRAProtein128, COBRAProtein274, COBRAProtein341, COBRAProtein505, COBRAProtein528, COBRAProtein547, COBRAProtein206

Subsystem: Biomass Formation